Pathway: Degradation of flavonoids - Sphingopyxis sp. QXT-31
KEGG pathway sphq00946
Organism: Sphingopyxis sp. QXT-31 (Prokaryotes > Bacteria > Alphaproteobacteria > Sphingopyxis)
Derived from the reference map by orthology, which does not show that the pathway is active here.
Class: Metabolism > Biosynthesis of other secondary metabolites

## Reactions
  Daidzin => Daidzein. Daidzin + H2O <=> Daidzein + beta-D-Glucose (R13051, EC 3.2.1.21). Catalysed by beta-glucosidase: BWQ93_08520, BWQ93_09335, BWQ93_10675, BWQ93_10735; beta-glucosidase: BWQ93_03405.
  Genistin => Genistein. Genistin + H2O <=> Genistein + beta-D-Glucose (R13052, EC 3.2.1.21). Catalysed by beta-glucosidase: BWQ93_08520, BWQ93_09335, BWQ93_10675, BWQ93_10735; beta-glucosidase: BWQ93_03405.
  Isoquercitrin => Quercetin. Isoquercitrin + H2O <=> Quercetin + beta-D-Glucose (R13065, EC 3.2.1.21). Catalysed by beta-glucosidase: BWQ93_08520, BWQ93_09335, BWQ93_10675, BWQ93_10735; beta-glucosidase: BWQ93_03405.
  Naringenin 7-O-beta-D-glucoside => Naringenin. Naringenin 7-O-beta-D-glucoside + H2O <=> Naringenin + beta-D-Glucose (R13081, EC 3.2.1.21). Catalysed by beta-glucosidase: BWQ93_08520, BWQ93_09335, BWQ93_10675, BWQ93_10735; beta-glucosidase: BWQ93_03405.
